Gut microbiome atlas model msp_0618: Terpenoid backbone biosynthesis
Organism: Turicimonas muris (metagenomic species pangenome msp_0618)
15 reactions.
The model file names no subsystems; reactions are grouped by the subsystem or pathway that their identifiers have in BiGG, VMH, KEGG or MetaCyc, so a group may be only a fragment of its pathway.

- 2 NADP + CoA + Mevalonic acid <-> 2 NADPH + 2 H+ + HMG-CoA in the cytosol. (R)-Mevalonate:NADP+ oxidoreductase (CoA acylating) (EC 1.1.1.34), no gene assigned.
- ATP + 5-phosphomevalonate <-> ADP + 5-diphosphomevalonate in the cytosol. ATP:(R)-5-phosphomevalonate phosphotransferase (EC 2.7.4.2), no gene assigned.
- ATP + 5-diphosphomevalonate -> ADP + Phosphate + CO2 + Isopentenyldiphosphate in the cytosol. ATP:(R)-5-diphosphomevalonate carboxy-lyase (dehydrating) (EC 4.1.1.33), no gene assigned.
- Isopentenyldiphosphate + DMAPP -> PPi + Geranyldiphosphate in the cytosol. Dimethylallyl-diphosphate:isopentenyl-diphosphate (EC 2.5.1.1, 2.5.1.10, 2.5.1.29), no gene assigned.
- Isopentenyldiphosphate + Geranyldiphosphate -> PPi + Farnesyldiphosphate in the cytosol. Geranyl-diphosphate:isopentenyl-diphosphate geranyltrans-transferase (EC 2.5.1.1, 2.5.1.10, 2.5.1.29), no gene assigned.
- Isopentenyldiphosphate + Farnesyldiphosphate -> PPi + Geranylgeranyl diphosphate in the cytosol. trans,trans-Farnesyl-diphosphate:isopentenyl-diphosphate (EC 2.5.1.29), no gene assigned.
- 7 Isopentenyldiphosphate + Farnesyldiphosphate -> 7 PPi + all trans Decaprenyl diphosphate in the cytosol. decaprenyl synthase (EC 2.5.1.91), no gene assigned.
- 7 Isopentenyldiphosphate + trans,trans,cis-Geranylgeranyl diphosphate -> 7 PPi + Bactoprenyl diphosphate in the cytosol. di-trans,poly-cis-Decaprenyl-diphosphate:isopentenyl-diphosphate (EC 2.5.1.31), no gene assigned.
- CTP + 2-C-methyl-D-erythritol4-phosphate <-> PPi + 4--cytidine5-diphospho-2-C-methyl-D-erythritol in the cytosol. CTP: 2-C-Methyl-D-erythritol 4-phosphate cytidylyltransferase (EC 2.7.7.60), no gene assigned.
- ATP + 4--cytidine5-diphospho-2-C-methyl-D-erythritol <-> ADP + 2-phospho-4--cytidine5-diphospho-2-C-methyl-D-erythritol in the cytosol. ATP: 4-(Cytidine 5'-diphospho)-2-C-methyl-D-erythritol (EC 2.7.1.148), no gene assigned.
- CMP + 2-C-methyl-D-erythritol2-4-cyclodiphosphate -> 2-phospho-4--cytidine5-diphospho-2-C-methyl-D-erythritol in the cytosol. 2-Phospho-4-(cytidine 5'-diphospho)-2-C-methyl-D-erythritol (EC 4.6.1.12), no gene assigned.
- NADP + 2-C-methyl-D-erythritol4-phosphate <-> NADPH + H+ + 1-deoxy-D-xylulose5-phosphate in the cytosol. 1-Deoxy-D-xylulose-5-phosphate isomeroreductase (EC 1.1.1.267), no gene assigned.
- 2-C-methyl-D-erythritol2-4-cyclodiphosphate + 2 Reducedferredoxin <-> H2O + 1-Hydroxy-2-methyl-2-butenyl 4-diphosphate + 2 Oxidizedferredoxin in the cytosol. (E)-4-hydroxy-3-methylbut-2-en-1-yl-diphosphate:oxidized ferredoxinoxidoreductase (hydrating) (EC 1.17.7.1), no gene assigned.
- NADPH + H+ + 1-Hydroxy-2-methyl-2-butenyl 4-diphosphate -> H2O + NADP + Isopentenyldiphosphate in the cytosol. isopentenyl-diphosphate:NAD(P)+ oxidoreductase (EC 1.17.1.2), no gene assigned.
- NADH + H+ + 1-Hydroxy-2-methyl-2-butenyl 4-diphosphate -> H2O + NAD + DMAPP in the cytosol. 1-hydroxy-2-methyl-2-(E)-butenyl 4-diphosphate reductase (dmpp) (EC 1.17.1.2), no gene assigned.